Drug metabolism - cytochrome P450 in Limosilactobacillus reuteri
Subsystem of Lactobacillus reuteri strain 105n (Tjmoutinho/Lactobacillus), a genome-scale metabolic model of Limosilactobacillus reuteri. It holds 3 reactions and 4 genes.
The model file names no subsystems; reactions are grouped by the subsystem or pathway that their identifiers have in BiGG, VMH, KEGG or MetaCyc, so a group may be only a fragment of its pathway.

1. 4-hydroxy-5-phenyltetrahydro-1,3-oxazin-2-one:NAD+ oxidoreductase (rxn11838_c), EC 1.1.1.1
   NAD + 4-Hydroxy-5-phenyltetrahydro-1,3-oxazin-2-one ⇌ NADH + H+ + 5-Phenyl-1,3-oxazinane-2,4-dione  (cytosol)
   Genes: 1598_._340_._peg_._1267 or 1598_._340_._peg_._214 or 1598_._340_._peg_._5 or 1598_._340_._peg_._700

2. alcophosphamide:NAD+ oxidoreductase (rxn11809_c), EC 1.1.1.1
   NADH + H+ + Aldophosphamide ⇌ NAD + Alcophosphamide  (cytosol)
   Genes: 1598_._340_._peg_._1267 or 1598_._340_._peg_._214 or 1598_._340_._peg_._5 or 1598_._340_._peg_._700

3. 2-phenyl-1,3-propanediol monocarbamate:NAD+ oxidoreductase (rxn11834_c), EC 1.1.1.1
   NAD + 2-Phenyl-1,3-propanediol monocarbamate ⇌ NADH + H+ + 3-Carbamoyl-2-phenylpropionaldehyde  (cytosol)
   Genes: 1598_._340_._peg_._1267 or 1598_._340_._peg_._214 or 1598_._340_._peg_._5 or 1598_._340_._peg_._700